AGORA2 Staphylococcus aureus subsp aureus 65 1322: Methionine and cysteine metabolism
Organism: Staphylococcus aureus subsp aureus 65 1322
19 reactions and 20 genes.

1. Methyltransferase (5MTHCYST), EC 2.1.1.-
   5 Methyltetrahydropteroyltri L glutamate + S-Adenosyl-L-homocysteine + H+ <=> S-Adenosyl-L-methionine + Tetrahydropteroyltri L glutamate  (cytosol)
   Genes: SABG_RS10605

2. S-adenosylhomocysteine nucleosidase reversible (AHCYSNS_r), EC 3.2.2.9
   S-Adenosyl-L-homocysteine + H2O <=> Adenine + S-Ribosyl-L-homocysteine  (cytosol)
   Genes: SABG_RS16560 and SABG_RS16560

3. S-ribosylhomocysteine cleavage enzyme (RHCCE), EC 4.4.1.21
   S-Ribosyl-L-homocysteine => 4,5-dihydroxy-2,3-pentanedione + L-homocysteine  (cytosol)
   Genes: SABG_RS19340

4. Cystathionine Beta-Synthase (CYSTS), EC 4.2.1.22
   L-homocysteine + L-serine => L-cystathionine + H2O  (cytosol)
   Genes: 585145.3.1014_5.peg or 585145.3.409_8.peg

5. Cystathionine G-Lyase (CYSTGL), EC 4.4.1.1
   L-cystathionine + H2O => 2-Oxobutanoate + L-cysteine + Ammonium  (cytosol)
   Genes: SABG_RS10925

6. O-succinylhomoserine lyase (elimination), reversible (SHSL4r), EC 4.2.99.9
   H2O + O-Succinyl-L-homoserine <=> 2-Oxobutanoate + H+ + Ammonium + Succinate  (cytosol)
   Genes: SABG_RS10620

7. O-succinylhomoserine lyase reversible (SHSL1r), EC 4.2.99.9
   L-cysteine + O-Succinyl-L-homoserine <=> L-cystathionine + H+ + Succinate  (cytosol)
   Genes: SABG_RS10620

8. cystathionine b-lyase (CYSTL), EC 4.4.1.8
   L-cystathionine + H2O => L-homocysteine + Ammonium + Pyruvate  (cytosol)
   Genes: SABG_RS10615

9. Methionine Synthase (METS), EC 2.1.1.13
   5-Methyltetrahydrofolate + L-homocysteine => H+ + L-methionine + 5,6,7,8-Tetrahydrofolate  (cytosol)

10. Methionine Adenosyltransferase (METAT), EC 2.5.1.6
   ATP + H2O + L-methionine => S-Adenosyl-L-methionine + phosphate + Diphosphate  (cytosol)
   Genes: SABG_RS17450

11. L-methionine-S-oxide reductase, reversible (METSOXR1r), EC 1.8.4.13, 1.8.4.14
   L-Methionine Sulfoxide + Reduced thioredoxin <=> H2O + L-methionine + Oxidized thioredoxin  (cytosol)
   Genes: SABG_RS15410 or SABG_RS08875

12. cysteine synthase (Thiosulfate) (CYSS3r), EC 2.5.1.47
   O-Acetyl-L-serine + Reduced thioredoxin + thiosulfate(2-) <=> Acetate + L-cysteine + H+ + Sulfite + Oxidized thioredoxin  (cytosol)
   Genes: SABG_RS11195 or SABG_RS09435

13. Cysteine Desulfhydrase (CYSDS), EC 4.4.1.1
   L-cysteine + H2O => Hydrogen sulfide + Ammonium + Pyruvate  (cytosol)
   Genes: SABG_RS10925 or SABG_RS10615

14. cysteine synthase (CYSS), EC 2.5.1.47
   O-Acetyl-L-serine + Hydrogen sulfide => Acetate + L-cysteine + H+  (cytosol)
   Genes: 585145.3.1014_5.peg or 585145.3.409_8.peg

15. O-Acetyl-L-homoserine succinate-lyase (adding cysteine) (METB1), EC 2.5.1.48
   O-Acetyl-L-homoserine + L-cysteine => Acetate + L-cystathionine + H+  (cytosol)
   Genes: 585145.3.338.peg

16. 5 methyltetrahydropteroyltriglutamate homocysteine S methyltransferase (MTHPTGHM), EC 2.1.1.14
   5 Methyltetrahydropteroyltri L glutamate + L-homocysteine => L-methionine + Tetrahydropteroyltri L glutamate  (cytosol)
   Genes: 585145.3.335_18.peg

17. homoserine O-trans-acetylase (HSERTA), EC 2.3.1.31
   Acetyl-CoA + L-homoserine <=> O-Acetyl-L-homoserine + CoA  (cytosol)
   Genes: 585145.3.38.peg

18. Serine acetyltransferase (EC 2.3.1.30) (SERATi)
   Acetyl-CoA + L-serine => O-Acetyl-L-serine + CoA  (cytosol)
   Genes: 585145.3.1031_1.peg or 585145.3.2375_3.peg

19. L-Serine Ammonia-Lyase Ec:4.3.1.17 (r0060)
   L-serine => Ammonium + Pyruvate  (cytosol)
   Genes: SABG_RS08235 and SABG_RS08240